iAF1260b (zakandrewking/Theseus): tRNA Charging
Organism: Escherichia coli str. K-12 substr. MG1655
20 reactions and 22 genes.

reaction | equation | compartment | EC | gene rule | PMID
Alanyl tRNA synthetase | ATP + tRNA Ala + L Alanine -> Diphosphate + AMP + L Alanyl tRNA Ala | cytosol | 6.1.1.7 | alaS | -
Arginyl tRNA synthetase | ATP + L Arginine + tRNA Arg -> Diphosphate + L Arginyl tRNA Arg + AMP | cytosol | 6.1.1.19 | argS | -
Asparaginyl tRNA synthetase | tRNA Asn + ATP + L Asparagine -> AMP + L Asparaginyl tRNA Asn + Diphosphate | cytosol | 6.1.1.22 | asnS | -
Aspartyl tRNA synthetase | tRNA Asp + L Aspartate + ATP -> Diphosphate + AMP + L Aspartyl tRNA Asp | cytosol | 6.1.1.12, 6.1.1.23 | aspS | -
Cysteinyl tRNA synthetase | L Cysteine + tRNA Cys + ATP -> Diphosphate + AMP + L Cysteinyl tRNA Cys | cytosol | 6.1.1.15, 6.1.1.16 | cysS | -
Glutaminyl tRNA synthetase | ATP + L Glutamine + tRNA Gln -> Diphosphate + AMP + L Glutaminyl tRNA Gln | cytosol | 6.1.1.18 | glnS | -
Glycyl tRNA synthetase | Glycine + ATP + tRNA Gly -> Diphosphate + AMP + Glycyl tRNA Gly | cytosol | 6.1.1.14 | glyS and glyQ | -
Histidyl tRNA synthetase | L Histidine + ATP + tRNA His -> Diphosphate + AMP + L Histidyl tRNA His | cytosol | 6.1.1.21 | hisS | -
Isoleucyl tRNA synthetase | L Isoleucine + ATP + tRNA Ile -> Diphosphate + AMP + L Isoleucyl tRNA Ile | cytosol | 6.1.1.5 | ileS | -
Leucyl tRNA synthetase | tRNA Leu + L Leucine + ATP -> L Leucyl tRNA Leu + AMP + Diphosphate | cytosol | 6.1.1.4 | leuS | -
Lysyl tRNA synthetase | tRNA Lys + ATP + L Lysine -> Diphosphate + AMP + L Lysine tRNA Lys | cytosol | 6.1.1.6 | lysU or lysS | -
Methionyl tRNA synthetase | ATP + tRNA Met + L Methionine -> Diphosphate + L Methionyl tRNA Met + AMP | cytosol | 6.1.1.10 | metG | -
Methionyl tRNA formyltransferase | L Methionyl tRNA Met + 10 Formyltetrahydrofolate -> 5 6 7 8 Tetrahydrofolate + N Formylmethionyl tRNA + H | cytosol | 2.1.2.9 | fmt | -
Phenylalanyl tRNA synthetase | L Phenylalanine + ATP + tRNA Phe -> Diphosphate + AMP + L Phenylalanyl tRNA Phe | cytosol | 6.1.1.20 | pheT and pheS | -
Prolyl tRNA synthetase | L Proline + tRNA Pro + ATP -> Diphosphate + AMP + L Prolyl tRNA Pro | cytosol | 6.1.1.15 | proS | -
Seryl tRNA synthetase | ATP + tRNA Ser + L Serine -> Diphosphate + AMP + L Seryl tRNA Ser | cytosol | 6.1.1.11 | serS | -
Seryl tRNA synthetase selenocystein | ATP + tRNA SeCys + L Serine -> L Seryl tRNA Sec + Diphosphate + AMP | cytosol | 6.1.1.11 | serS | -
selenocysteine synthase | L Seryl tRNA Sec + Selenophosphate -> L Selenocysteinyl tRNA Sec + Phosphate + H | cytosol | 2.9.1.1 | selA | -
Threonyl tRNA synthetase | tRNA Thr + ATP + L Threonine -> Diphosphate + AMP + L Threonyl tRNA Thr | cytosol | 6.1.1.3 | thrS | -
Tryptophanyl tRNA synthetase | L Tryptophan + tRNA Trp + ATP -> Diphosphate + AMP + L Tryptophanyl tRNA Trp | cytosol | 6.1.1.2 | trpS | -

Genes: alaS, argS, asnS, aspS, cysS, fmt, glnS, glyS, glyQ, hisS, ileS, leuS, lysU, lysS, metG, pheT, pheS, proS, selA, serS, thrS, trpS